One subsystem of NT5003 (franciscozorrilla/melanie_screen_GEMs), a genome-scale metabolic model of an organism or community that the file does not name: 5 reactions and 1 gene.
The model file names no subsystems; reactions are grouped by the subsystem or pathway that their identifiers have in BiGG, VMH, KEGG or MetaCyc, so a group may be only a fragment of its pathway.

1. Benzoate CoA ligase, EC 6.2.1.25
   ATP + Coenzyme A + 4 H+ + Benzoate → AMP + Diphosphate + Benzoyl-CoA  (cytosol)
   Genes: NZ_CP069563_1_1219

2. Succinyl:benzoate CoA transferase
   4 H+ + Succinyl-CoA + Benzoate ⇌ Succinate + Benzoyl-CoA  (cytosol)

3. Succinyl:4-hydroxybenzoate CoA transferase
   4-Hydroxybenzoate + Succinyl-CoA ⇌ Succinate + 4 hydroxybenoyl CoA  (cytosol)

4. 4-hydroxybenzoate--coenzyme A ligase, EC 6.2.1.27
   4-Hydroxybenzoate + ATP + Coenzyme A → AMP + Diphosphate + 4 hydroxybenoyl CoA  (cytosol)
   Genes: NZ_CP069563_1_1219

5. P-cresol methylhydroxylase (membrane bound, enzyme)
   H2O + P-Cresol + 2 Periplasmic cytochromes c type oxidized → 2 H+ + 4-Hydroxy-benzyl alcohol + 2 Periplasmic cytochromes c type - reduced  (periplasm)

Subsystem: Aromatic Compound degradation